Reactions with no subsystem in an organism or community that the file does not name
Subsystem of LrGG_Model (egreen18/LrGG_GEM), a genome-scale metabolic model of an organism or community that the file does not name. It holds 15 reactions and 8 genes.

1. Cystathionine b synthase (R_CYSTS_2)
   L-Serine + L-Homocysteine => H2O + L Cystathionine  (cytosol)

2. Cystathionine g lyase (R_CYSTGL_1)
   H2O + L Cystathionine => Ammonium + 2-Oxobutanoate + L-Cysteine  (cytosol)
   Genes: lcl_NC_013198_1_prot_WP_014569171_1_557

3. SCYSSL (R_SCYSSL_1)
   S-Sulfo-L-cysteine + 2 Reduced glutathione <=> H+ + Sulfite + L-Cysteine + Oxidized glutathione  (cytosol)
   Note: MetaNetX (MNX) Equation: MNXR84176

4. Biomass reaction (Growth)
   0.000215957 10-Formyltetrahydrofolate + 52.4155 ATP + 0.254849 L-Glutamate + 47.0666 H2O + 0.00177318 NAD+ + 0.000557809 CoA + 0.000432883 NADP+ + 0.208303 GTP + 0.000215957 S-Adenosyl-L-methionine + 0.436303 L-Leucine + 0.233442 L-Aspartate + 0.000215957 FAD + 0.497466 L-Alanine + 0.00504062 Chloride + 0.000215957 Riboflavin + 0.254849 L-Glutamine + 0.0886878 L-Cysteine + 0.208977 L-Serine + 0.245675 L-Threonine + 0.0917461 L-Histidine + 0.000215957 Thiamine diphosphate + 0.129292 CTP + 0.0253397 DATP + 0.0261638 DGTP + 0.59329 Glycine + 0.148832 L-Methionine + 0.000215957 5,6,7,8-Tetrahydrofolate + 0.233442 L-Asparagine + 0.000215957 Pyridoxal 5'-phosphate + 0.286451 L-Arginine + 9.68419e-05 Menaquinol 8 + 0.214074 L-Proline + 0.332324 L-Lysine + 0.00650293 Fe2+ + 0.179414 L-Phenylalanine + 0.004201 Sulfate + 0.189029 Potassium + 0.281354 L-Isoleucine + 0.000686609 Cu2+ + 0.00504062 Calcium + 0.00840103 Magnesium + 0.000669178 Mn2+ + 9.68419e-05 Co2+ + 0.000330231 Zinc + 0.00756142 Fe3+ + 0.139553 UTP + 0.0261638 DCTP + 0.000215957 5,10-Methylenetetrahydrofolate + 0.0253397 DTTP + 0.0550478 L-Tryptophan + 0.409798 L-Valine + 0.133541 L-Tyrosine + 0.0968419 Undecaprenyl-diphospho-N-acetylmuramoyl-(N-acetylglucosamine)-L-ala-D-glu-meso-2,6-diaminopimeloyl-D-ala-D-ala => 52.2462 ADP + 52.242 Phosphate + 52.2462 H+ + 0.749462 Diphosphate + Biomass  (cytosol)

5. NAD(P)H-flavin oxidoreductase (R_FLDO), EC 1.5.1.39
   NADP+ + Reduced FMN => 2 H+ + NADPH + FMN  (cytosol)
   Genes: lcl_NC_013198_1_prot_WP_014569515_1_1127
   Note: RHEA: 21624;21625;21626;21627
BioCyc: META:FMNREDUCT-RXN;META:RXN-12444
MetaNetX (MNX) Equation: MNXR68997
KEGG Reaction: R05706

6. Flavodoxin reductase (NADPH) (R_FLDR), EC 1.19.1.1, 1.19.1.
   H+ + NADPH + Flavodoxin (oxidized) - obsolete => NADP+ + Flavodoxin (reduced) - obsolete  (cytosol)
   Note: MetaNetX (MNX) Equation: MNXR31380

7. Glutaredoxin reductase (R_GRXR), EC 1.8.4.2
   2 Reduced glutathione + Glutaredoxin (oxidized) => Oxidized glutathione + Glutaredoxin (reduced)  (cytosol)
   Note: MetaNetX (MNX) Equation: MNXR83065

8. IMP cyclohydrolase (R_ICH), EC 3.5.4.10
   5-Formamido-1-(5-phospho-D-ribosyl)imidazole-4-carboxamide => H2O + IMP  (cytosol)
   Genes: lcl_NC_013198_1_prot_WP_005689845_1_1767
   Note: BioCyc: META:IMPCYCLOHYDROLASE-RXN
BioPath Reaction: RXN00218
MetaNetX (MNX) Equation: MNXR3099
KEGG Reaction: R01127
RHEA: 18445;18446;18447;18448
UniPathway Reaction: UCR01127;UER00135

9. R_KDOCT, EC 2.7.7.38
   CTP + 3-Deoxy-D-manno-2-octulosonate => Diphosphate + CMP-3-deoxy-D-manno-octulosonate  (cytosol)
   Note: BioCyc: META:CPM-KDOSYNTH-RXN
KEGG Reaction: R03351
UniPathway Reaction: UCR03351;UER00476
MetaNetX (MNX) Equation: MNXR69298

10. Methylmalonate semialdehyde dehydrogenase (R_MMSAD1_1)
   NAD+ + CoA + 2R 2 Methyl 3 oxopropanoate => NADH + CO2 + Propanoyl-CoA  (cytosol)
   Genes: lcl_NC_013198_1_prot_WP_005690034_1_267

11. Nicotinate phosphoribosyltransferase (R_NCTPPRT)
   Diphosphate + Nicotinate D-ribonucleotide <=> H+ + 5-Phospho-alpha-D-ribose 1-diphosphate + Nicotinate  (cytosol)
   Genes: lcl_NC_013198_1_prot_WP_029944041_1_1821

12. Phosphoglycerate mutase (R_PGM_1), EC 5.4.2.12
   3-Phospho-D-glycerate <=> D-Glycerate 2-phosphate  (cytosol)
   Genes: lcl_NC_013198_1_prot_WP_005687299_1_1939
   Note: BioCyc: META:3PGAREARR-RXN;META:RXN-15513
BioPath Reaction: RXN00422
MetaNetX (MNX) Equation: MNXR4195
KEGG Reaction: R01518
RHEA: 15901;15902;15903;15904
UniPathway Reaction: UCR01518;UER00186

13. Pyruvate synthase (R_POR_2)
   CoA + Pyruvate + Ferredoxin (oxidized form 4:2) <=> H+ + CO2 + Acetyl-CoA + Ferredoxin (reduced form 4:2)  (cytosol)
   Note: MetaNetX (MNX) Equation: MNXR83963

14. Hydroxymethylglutaryl CoA synthase (ir) (R_HMGCOASi), EC 2.3.3.10
   H2O + Acetyl-CoA + Acetoacetyl-CoA => H+ + CoA + Hydroxymethylglutaryl CoA  (cytosol)
   Genes: lcl_NC_013198_1_prot_WP_014569780_1_1797
   Note: BioCyc: META:HYDROXYMETHYLGLUTARYL-COA-SYNTHASE-RXN
BioPath Reaction: RXN00820
MetaNetX (MNX) Equation: MNXR2982
KEGG Reaction: R01978
RHEA: 10188;10189;10190;10191
UniPathway Reaction: UCR01978;UER00102

15. Hydroxymethylglutaryl CoA reductase (ir) (R_HMGCOARi), EC 1.1.1.34
   2 H+ + 2 NADPH + Hydroxymethylglutaryl CoA => CoA + 2 NADP+ + R Mevalonate  (cytosol)
   Genes: lcl_NC_013198_1_prot_WP_014569781_1_1798
   Note: BioCyc: META:1.1.1.34-RXN
BioPath Reaction: RXN00349
MetaNetX (MNX) Equation: MNXR2981
KEGG Reaction: R02082
RHEA: 15989;15990;15991;15992
UniPathway Reaction: UCR02082;UER00103

Genes: lcl_NC_013198_1_prot_WP_014569171_1_557, lcl_NC_013198_1_prot_WP_014569515_1_1127, lcl_NC_013198_1_prot_WP_014569781_1_1798, lcl_NC_013198_1_prot_WP_014569780_1_1797, lcl_NC_013198_1_prot_WP_005689845_1_1767, lcl_NC_013198_1_prot_WP_005690034_1_267, lcl_NC_013198_1_prot_WP_029944041_1_1821, lcl_NC_013198_1_prot_WP_005687299_1_1939